Vibrio cholerae O1 biovar eltor str. N16961 (ModelSEED/ProjectNotebooks): Sulfur metabolism
Organism: Vibrio cholerae O1 biovar El Tor str. N16961
3 reactions and 4 genes.
The model file names no subsystems; reactions are grouped by the subsystem or pathway that their identifiers have in BiGG, VMH, KEGG or MetaCyc, so a group may be only a fragment of its pathway.

- H2S2O3 + HCN <-> Sulfite + Thiocyanate in the cytosol. thiosulfate:cyanide sulfurtranserase (EC 2.8.1.1), encoded by peg_100.
- 3 NADPH + 4 H+ + Sulfite -> H2S + 3 NADP + 3 H2O in the cytosol. hydrogen-sulfide:NADP+ oxidoreductase (EC 1.8.1.2, 1.8.2.2), encoded by peg_380 and peg_379.
- trdrd + 3-phosphoadenylylsulfate -> trdox + Adenosine 3-5-bisphosphate + Sulfite in the cytosol. adenosine 3',5'-bisphosphate,sulfite:oxidized-thioredoxin oxidoreductase (EC 1.8.4.8), encoded by peg_381.

Genes: peg_100, peg_381, peg_380, peg_379